L-valine degradation III (oxidative Stickland reaction) in an organism or community that the file does not name
Subsystem of GCA_000742135.1 (dienerlab/2026_strain_course), a genome-scale metabolic model of an organism or community that the file does not name. It holds 3 reactions and 4 genes.

reaction | equation | compartment | EC | gene rule | PMID
rxn00806_c0: L-Leucine:2-oxoglutarate aminotransferase | 2-Oxoglutarate + L-Leucine <=> L-Glutamate + 4MOP | cytosol | 2.6.1.6, 2.6.1.42 | KN046818_1_1434 or KN046818_1_1878 or KN046818_1_301 or KN046818_1_4754 | -
rxn00903_c0: L-Valine:2-oxoglutarate aminotransferase | 2-Oxoglutarate + L-Valine <=> L-Glutamate + 3-Methyl-2-oxobutanoate | cytosol | 2.6.1.6, 2.6.1.42 | KN046818_1_1434 or KN046818_1_1878 or KN046818_1_301 or KN046818_1_4754 | -
rxn01575_c0: L-Isoleucine:2-oxoglutarate aminotransferase | 2-Oxoglutarate + L-Isoleucine <=> L-Glutamate + 3MOP | cytosol | 2.6.1.6, 2.6.1.42 | KN046818_1_1434 or KN046818_1_1878 or KN046818_1_301 or KN046818_1_4754 | -